A KEGG organism pathway
Organism: Shewanella sp. MR-4 (Prokaryotes > Bacteria > other Gammaproteobacteria > Shewanella) (part 1 of 2)
Genes are placed on KEGG's reference pathway by orthology. The organism may not use every step.

## Reaction sequence 1
(1) beta-D-Glucose 6-phosphate <=> D-Glucono-1,5-lactone 6-phosphate. beta-D-Glucose 6-phosphate + NADP+ <=> D-Glucono-1,5-lactone 6-phosphate + NADPH + H+ (R02736, EC 1.1.1.363, 1.1.1.49). Catalysed by glucose-6-phosphate 1-dehydrogenase: Shewmr4_2046. Alternatively: beta-D-Glucose 6-phosphate + NAD+ <=> D-Glucono-1,5-lactone 6-phosphate + NADH + H+ (R10907, EC 1.1.1.363). Catalysed by glucose-6-phosphate 1-dehydrogenase: Shewmr4_2046.
(2) D-Glucono-1,5-lactone 6-phosphate <=> 6-Phospho-D-gluconate. D-Glucono-1,5-lactone 6-phosphate + H2O <=> 6-Phospho-D-gluconate (R02035, EC 3.1.1.31). Catalysed by 6-phosphogluconolactonase: Shewmr4_2045.
(3) 6-Phospho-D-gluconate <=> D-Ribulose 5-phosphate. 6-Phospho-D-gluconate + NADP+ <=> D-Ribulose 5-phosphate + CO2 + NADPH + H+ (R01528, EC 1.1.1.44). Catalysed by 6-phosphogluconate dehydrogenase: Shewmr4_1609. Alternatively: 6-Phospho-D-gluconate + NAD+ <=> D-Ribulose 5-phosphate + CO2 + NADH + H+ (R10221, EC 1.1.1.343). Catalysed by 6-phosphogluconate dehydrogenase: Shewmr4_1609.
(4) D-Ribulose 5-phosphate <=> D-Xylulose 5-phosphate (R01529, EC 5.1.3.1). Catalysed by ribulose-phosphate 3-epimerase: Shewmr4_3692.
(5) From the product of step 3: D-Ribulose 5-phosphate <=> D-Ribose 5-phosphate. D-Ribose 5-phosphate <=> D-Ribulose 5-phosphate (R01056, EC 5.3.1.6). Catalysed by ribose 5-phosphate isomerase A: Shewmr4_0974.
(6) D-Ribose 5-phosphate + D-Xylulose 5-phosphate <=> Sedoheptulose 7-phosphate + D-Glyceraldehyde 3-phosphate. Sedoheptulose 7-phosphate + D-Glyceraldehyde 3-phosphate <=> D-Ribose 5-phosphate + D-Xylulose 5-phosphate (R01641, EC 2.2.1.1). Catalysed by transketolase: Shewmr4_0773.
(7) Sedoheptulose 7-phosphate + D-Glyceraldehyde 3-phosphate <=> D-Erythrose 4-phosphate + D-Fructose 6-phosphate (R08575, EC 2.2.1.2). Catalysed by transaldolase: Shewmr4_2967.
(8) D-Erythrose 4-phosphate + D-Xylulose 5-phosphate <=> D-Fructose 6-phosphate + D-Glyceraldehyde 3-phosphate. D-Fructose 6-phosphate + D-Glyceraldehyde 3-phosphate <=> D-Erythrose 4-phosphate + D-Xylulose 5-phosphate (R01067, EC 2.2.1.1). Catalysed by transketolase: Shewmr4_0773.
(9) D-Fructose 6-phosphate <=> alpha-D-Glucose 6-phosphate. alpha-D-Glucose 6-phosphate <=> D-Fructose 6-phosphate (R13199, EC 5.3.1.9). Catalysed by glucose-6-phosphate isomerase: Shewmr4_2968.
(10) alpha-D-Glucose 6-phosphate <=> beta-D-Glucose 6-phosphate (R02739, EC 5.1.3.15, 5.3.1.9). Catalysed by glucose-6-phosphate 1-epimerase: Shewmr4_2388; glucose-6-phosphate isomerase: Shewmr4_2968.

## Reaction sequence 2
(1) Oxaloacetate + Propanoyl-CoA <=> 2-Methylcitrate. 2-Methylcitrate + CoA <=> Propanoyl-CoA + Oxaloacetate + H2O (R00931, EC 2.3.3.5). Catalysed by 2-methylcitrate synthase: Shewmr4_3630.
(2) 2-Methylcitrate <=> 2-Methyl-trans-aconitate. 2-Methylcitrate <=> 2-Methyl-trans-aconitate + H2O (R11263, EC 4.2.1.117). Catalysed by 2-methylcitrate dehydratase (2-methyl-trans-aconitate forming): Shewmr4_3631.
(3) 2-Methyl-trans-aconitate <=> (Z)-But-2-ene-1,2,3-tricarboxylate (R11264, EC 5.3.3.-). Catalysed by 2-methylaconitate isomerase: Shewmr4_3632.
(4) (Z)-But-2-ene-1,2,3-tricarboxylate <=> (2S,3R)-3-Hydroxybutane-1,2,3-tricarboxylate. (2S,3R)-3-Hydroxybutane-1,2,3-tricarboxylate <=> (Z)-But-2-ene-1,2,3-tricarboxylate + H2O (R04425, EC 4.2.1.99). Catalysed by aconitate hydratase 2 / 2-methylisocitrate dehydratase: Shewmr4_0437.
(5) (2S,3R)-3-Hydroxybutane-1,2,3-tricarboxylate <=> Succinate. (2S,3R)-3-Hydroxybutane-1,2,3-tricarboxylate <=> Pyruvate + Succinate (R00409, EC 4.1.3.30). Catalysed by isocitrate/methylisocitrate lyase: Shewmr4_2766; methylisocitrate lyase: Shewmr4_3629.
(6) Succinate <=> Fumarate. Quinone + Succinate <=> Hydroquinone + Fumarate (R02164, EC 1.3.5.1). Catalysed by succinate dehydrogenase flavoprotein subunit: Shewmr4_0404; succinate dehydrogenase flavoprotein subunit: Shewmr4_1633; succinate dehydrogenase iron-sulfur subunit: Shewmr4_1634; succinate dehydrogenase cytochrome b subunit: Shewmr4_1631; succinate dehydrogenase membrane anchor subunit: Shewmr4_1632; succinate dehydrogenase iron-sulfur subunit: Shewmr4_0405; succinate dehydrogenase subunit C: Shewmr4_0402, Shewmr4_0403.
(7) Fumarate <=> (S)-Malate. (S)-Malate <=> Fumarate + H2O (R01082, EC 4.2.1.2). Catalysed by fumarate hydratase, class I: Shewmr4_2124.
(8) (S)-Malate <=> Oxaloacetate. (S)-Malate + NAD+ <=> Oxaloacetate + NADH + H+ (R00342, EC 1.1.1.37). Catalysed by malate dehydrogenase: Shewmr4_3339.

## Reaction sequence 3
(1) beta-D-Glucose 6-phosphate <=> D-Glucono-1,5-lactone 6-phosphate. Reaction R02736 (Shewmr4_2046), as in step 1 of reaction sequence 1.
(2) D-Glucono-1,5-lactone 6-phosphate <=> 6-Phospho-D-gluconate. Reaction R02035 (Shewmr4_2045), as in step 2 of reaction sequence 1.
(3) 6-Phospho-D-gluconate <=> 2-Dehydro-3-deoxy-6-phospho-D-gluconate. 6-Phospho-D-gluconate <=> 2-Dehydro-3-deoxy-6-phospho-D-gluconate + H2O (R02036, EC 4.2.1.12). Catalysed by phosphogluconate dehydratase: Shewmr4_2044.
(4) 2-Dehydro-3-deoxy-6-phospho-D-gluconate <=> D-Glyceraldehyde 3-phosphate + Pyruvate (R05605, EC 4.1.2.14). Catalysed by 2-dehydro-3-deoxyphosphogluconate aldolase / (4S)-4-hydroxy-2-oxoglutarate aldolase: Shewmr4_2043.

## Reaction sequence 4
(1) Sulfate <=> Adenylyl sulfate. ATP + Sulfate <=> Diphosphate + Adenylyl sulfate (R00529, EC 2.7.7.4). Catalysed by sulfate adenylyltransferase subunit 1: Shewmr4_3071; sulfate adenylyltransferase subunit 2: Shewmr4_3072.
(2) Adenylyl sulfate <=> 3'-Phosphoadenylyl sulfate. ATP + Adenylyl sulfate <=> ADP + 3'-Phosphoadenylyl sulfate (R00509, EC 2.7.1.25). Catalysed by adenylylsulfate kinase: Shewmr4_3069.
(3) 3'-Phosphoadenylyl sulfate <=> Sulfite. Thioredoxin + 3'-Phosphoadenylyl sulfate <=> Thioredoxin disulfide + Sulfite + Adenosine 3',5'-bisphosphate (R02021, EC 1.8.4.8). Catalysed by phosphoadenosine phosphosulfate reductase: Shewmr4_3078.
(4) Sulfite <=> Hydrogen sulfide. Hydrogen sulfide + 3 NADP+ + 3 H2O <=> Sulfite + 3 NADPH + 3 H+ (R00858, EC 1.8.1.2). Catalysed by sulfite reductase (NADPH) flavoprotein alpha-component: Shewmr4_3080; sulfite reductase (NADPH) hemoprotein beta-component: Shewmr4_3079.

## Reaction sequence 5
(1) Acetyl-CoA <=> Acetyl phosphate. Acetyl-CoA + Orthophosphate <=> CoA + Acetyl phosphate (R00230, EC 2.3.1.8). Catalysed by phosphate acetyltransferase: Shewmr4_1490.
(2) Acetyl phosphate <=> Acetate. ATP + Acetate <=> ADP + Acetyl phosphate (R00315, EC 2.7.2.1). Catalysed by acetate kinase: Shewmr4_1491.

## Reaction sequence 6 (genes listed for only part of it)
(1) CO2 + D-Ribulose 1,5-bisphosphate <=> 3-Phospho-D-glycerate. Reaction R00024. No gene is listed for this step.
(2) 3-Phospho-D-glycerate <=> 3-Phospho-D-glyceroyl phosphate. ATP + 3-Phospho-D-glycerate <=> ADP + 3-Phospho-D-glyceroyl phosphate (R01512, EC 2.7.2.3). Catalysed by phosphoglycerate kinase: Shewmr4_0775.
(3) 3-Phospho-D-glyceroyl phosphate <=> D-Glyceraldehyde 3-phosphate. D-Glyceraldehyde 3-phosphate + Orthophosphate + NAD+ <=> 3-Phospho-D-glyceroyl phosphate + NADH + H+ (R01061, EC 1.2.1.12). Catalysed by glyceraldehyde 3-phosphate dehydrogenase (phosphorylating): Shewmr4_2021, Shewmr4_2023.
(4) D-Glyceraldehyde 3-phosphate <=> Glycerone phosphate (R01015, EC 5.3.1.1). Catalysed by triosephosphate isomerase (TIM): Shewmr4_1022.
(5) D-Glyceraldehyde 3-phosphate + Glycerone phosphate <=> D-Fructose 1,6-bisphosphate. D-Fructose 1,6-bisphosphate <=> Glycerone phosphate + D-Glyceraldehyde 3-phosphate (R01068, EC 4.1.2.13). Catalysed by fructose-bisphosphate aldolase, class II: Shewmr4_0776.
(6) D-Fructose 1,6-bisphosphate <=> D-Fructose 6-phosphate. D-Fructose 1,6-bisphosphate + H2O <=> D-Fructose 6-phosphate + Orthophosphate (R00762, EC 3.1.3.11). Catalysed by fructose-1,6-bisphosphatase I: Shewmr4_0649.
(7) D-Fructose 6-phosphate + D-Glyceraldehyde 3-phosphate <=> D-Erythrose 4-phosphate + D-Xylulose 5-phosphate. Reaction R01067 (Shewmr4_0773), as in step 8 of reaction sequence 1.
(8) D-Erythrose 4-phosphate + Glycerone phosphate <=> Sedoheptulose 1,7-bisphosphate. Sedoheptulose 1,7-bisphosphate <=> Glycerone phosphate + D-Erythrose 4-phosphate (R01829, EC 4.1.2.13). Catalysed by fructose-bisphosphate aldolase, class II: Shewmr4_0776.
(9) From the product of step 7: D-Erythrose 4-phosphate + D-Fructose 6-phosphate <=> Sedoheptulose 7-phosphate + D-Glyceraldehyde 3-phosphate. Reaction R08575 (Shewmr4_2967), as in step 7 of reaction sequence 1.
(10) From the product of step 8: Sedoheptulose 1,7-bisphosphate <=> Sedoheptulose 7-phosphate. Reaction R01845. No gene is listed for this step.
(11) Sedoheptulose 7-phosphate + D-Glyceraldehyde 3-phosphate <=> D-Ribose 5-phosphate + D-Xylulose 5-phosphate. Reaction R01641 (Shewmr4_0773), as in step 6 of reaction sequence 1.
(12) D-Ribose 5-phosphate <=> D-Ribulose 5-phosphate. Reaction R01056 (Shewmr4_0974), as in step 5 of reaction sequence 1.
(13) From the product of step 11: D-Xylulose 5-phosphate <=> D-Ribulose 5-phosphate. Reaction R01529 (Shewmr4_3692), as in step 4 of reaction sequence 1.
(14) D-Ribulose 5-phosphate <=> D-Ribulose 1,5-bisphosphate. ATP + D-Ribulose 5-phosphate <=> ADP + D-Ribulose 1,5-bisphosphate (R01523, EC 2.7.1.19). Catalysed by phosphoribulokinase: Shewmr4_0734.

## Reaction sequence 7 (genes listed for only part of it)
(1) Acetyl-CoA <=> Pyruvate. Reaction R01196 or R10866. No gene is listed for this step.
(2) Pyruvate <=> Phosphoenolpyruvate. ATP + Pyruvate + H2O <=> AMP + Phosphoenolpyruvate + Orthophosphate (R00199, EC 2.7.9.2). Catalysed by pyruvate, water dikinase: Shewmr4_1592.
(3) Phosphoenolpyruvate <=> Oxaloacetate. Orthophosphate + Oxaloacetate <=> H2O + Phosphoenolpyruvate + CO2 (R00345, EC 4.1.1.31). Catalysed by phosphoenolpyruvate carboxylase: Shewmr4_3710.
(4) Oxaloacetate <=> (S)-Malate. Reaction R00342 (Shewmr4_3339), as in step 8 of reaction sequence 2.
(5) (S)-Malate <=> Fumarate. Reaction R01082 (Shewmr4_2124), as in step 7 of reaction sequence 2.
(6) Fumarate <=> Succinate. Reaction R02164 (Shewmr4_0404, Shewmr4_1633, Shewmr4_1634, Shewmr4_1631, Shewmr4_1632, Shewmr4_0405, Shewmr4_0402, Shewmr4_0403), as in step 6 of reaction sequence 2.
(7) Succinate <=> Succinyl-CoA. ATP + Succinate + CoA <=> ADP + Orthophosphate + Succinyl-CoA (R00405, EC 6.2.1.5). Catalysed by succinyl-CoA synthetase alpha subunit: Shewmr4_1638; succinyl-CoA synthetase beta subunit: Shewmr4_1637.
(8) Succinyl-CoA <=> 2-Oxoglutarate. Reaction R01197. No gene is listed for this step.
(9) 2-Oxoglutarate <=> Isocitrate. Isocitrate + NADP+ <=> 2-Oxoglutarate + CO2 + NADPH + H+ (R00267, EC 1.1.1.42). Catalysed by isocitrate dehydrogenase: Shewmr4_1606.
(10) Isocitrate <=> cis-Aconitate. Isocitrate <=> cis-Aconitate + H2O (R01900, EC 4.2.1.3). Catalysed by aconitate hydratase 2 / 2-methylisocitrate dehydratase: Shewmr4_0437.
(11) cis-Aconitate <=> Citrate. Citrate <=> cis-Aconitate + H2O (R01325, EC 4.2.1.3). Catalysed by aconitate hydratase 2 / 2-methylisocitrate dehydratase: Shewmr4_0437.
(12) Citrate <=> (3S)-Citryl-CoA. Reaction R01322. No gene is listed for this step.
(13) (3S)-Citryl-CoA <=> Oxaloacetate + Acetyl-CoA. Reaction R00354. No gene is listed for this step.

## Reaction sequence 8 (genes listed for only part of it)
(1) Glycine <=> L-Serine. 5,10-Methylenetetrahydrofolate + Glycine + H2O <=> Tetrahydrofolate + L-Serine (R00945, EC 2.1.2.1). Catalysed by glycine hydroxymethyltransferase: Shewmr4_1094.
(2) L-Serine <=> Hydroxypyruvate. L-Serine + Glyoxylate <=> Hydroxypyruvate + Glycine (R00588, EC 2.6.1.45). Catalysed by alanine-glyoxylate transaminase / serine-glyoxylate transaminase / serine-pyruvate transaminase: Shewmr4_0366.
(3) Hydroxypyruvate <=> D-Glycerate. D-Glycerate + NAD+ <=> Hydroxypyruvate + NADH + H+ (R01388, EC 1.1.1.29). Catalysed by glycerate dehydrogenase: Shewmr4_0913.
(4) D-Glycerate <=> 2-Phospho-D-glycerate. D-Glycerate + ATP <=> 2-Phospho-D-glycerate + ADP (R08572, EC 2.7.1.165). Catalysed by glycerate 2-kinase: Shewmr4_2519.
(5) 2-Phospho-D-glycerate <=> Phosphoenolpyruvate. 2-Phospho-D-glycerate <=> Phosphoenolpyruvate + H2O (R00658, EC 4.2.1.11). Catalysed by enolase 1/2/3: Shewmr4_1115.
(6) Phosphoenolpyruvate <=> Oxaloacetate. Reaction R00345 (Shewmr4_3710), as in step 3 of reaction sequence 7.
(7) Oxaloacetate <=> (S)-Malate. Reaction R00342 (Shewmr4_3339), as in step 8 of reaction sequence 2.
(8) (S)-Malate <=> L-Malyl-CoA. Reaction R01256. No gene is listed for this step.
(9) L-Malyl-CoA <=> Glyoxylate. Reaction R00473. No gene is listed for this step.
(10) Glyoxylate <=> Glycine. Reaction R00588 (Shewmr4_0366), as in step 2 of reaction sequence 8.

## Reaction sequence 9
(1) Nitrate => Nitrite. Nitrite + Acceptor + H2O <=> Nitrate + Reduced acceptor (R00798, EC 1.7.99.-). Catalysed by nitrate reductase / nitrite oxidoreductase, alpha subunit: Shewmr4_2226; nitrate reductase / nitrite oxidoreductase, beta subunit: Shewmr4_2227; nitrate reductase gamma subunit: Shewmr4_2229; nitrate reductase (cytochrome): Shewmr4_0704, Shewmr4_1842; nitrate reductase (cytochrome), electron transfer subunit: Shewmr4_0701, Shewmr4_1843. Alternatively: Nitrate + Hydroquinone <=> Nitrite + Quinone + H2O (R09497, EC 1.7.5.1). Catalysed by nitrate reductase / nitrite oxidoreductase, alpha subunit: Shewmr4_2226; nitrate reductase / nitrite oxidoreductase, beta subunit: Shewmr4_2227; nitrate reductase gamma subunit: Shewmr4_2229. Alternatively: 2 Ferrocytochrome + Nitrate <=> 2 Ferricytochrome + Nitrite + H2O (R03071, EC 1.9.6.1). Catalysed by nitrate reductase (cytochrome): Shewmr4_0704, Shewmr4_1842.
(2) Nitrite <=> Ammonia. Ammonia + 2 H2O + 6 Ferricytochrome c <=> Nitrite + 6 Ferrocytochrome c + 6 H+ (R05712, EC 1.7.2.2). Catalysed by nitrite reductase (cytochrome c-552): Shewmr4_0659.

## Further reactions
- Acetyl-CoA <=> Malonyl-CoA. ATP + Acetyl-CoA + HCO3- <=> ADP + Orthophosphate + Malonyl-CoA (R00742, EC 6.4.1.2). Catalysed by acetyl-CoA carboxylase biotin carboxyl carrier protein: Shewmr4_0510.
- 3-Hydroxypropionyl-CoA <=> Propenoyl-CoA. 3-Hydroxypropionyl-CoA <=> Propenoyl-CoA + H2O (R03045, EC 4.2.1.17). Catalysed by 3-hydroxyacyl-CoA dehydrogenase / enoyl-CoA hydratase / 3-hydroxybutyryl-CoA epimerase: Shewmr4_1408; 3-hydroxyacyl-CoA dehydrogenase / enoyl-CoA hydratase / 3-hydroxybutyryl-CoA epimerase / enoyl-CoA isomerase: Shewmr4_0018.
- Propenoyl-CoA <=> Propanoyl-CoA. Propanoyl-CoA + NADP+ <=> Propenoyl-CoA + NADPH + H+ (R00919, EC 1.3.1.-). Catalysed by acrylyl-CoA reductase (NADPH): Shewmr4_2154.
- Crotonoyl-CoA <=> (S)-3-Hydroxybutanoyl-CoA. (S)-3-Hydroxybutanoyl-CoA <=> Crotonoyl-CoA + H2O (R03026, EC 4.2.1.17). Catalysed by 3-hydroxyacyl-CoA dehydrogenase / enoyl-CoA hydratase / 3-hydroxybutyryl-CoA epimerase: Shewmr4_1408; 3-hydroxyacyl-CoA dehydrogenase / enoyl-CoA hydratase / 3-hydroxybutyryl-CoA epimerase / enoyl-CoA isomerase: Shewmr4_0018.
- (S)-3-Hydroxybutanoyl-CoA <=> Acetoacetyl-CoA. (S)-3-Hydroxybutanoyl-CoA + NAD+ <=> Acetoacetyl-CoA + NADH + H+ (R01975, EC 1.1.1.35). Catalysed by 3-hydroxyacyl-CoA dehydrogenase / enoyl-CoA hydratase / 3-hydroxybutyryl-CoA epimerase: Shewmr4_1408; 3-hydroxyacyl-CoA dehydrogenase / enoyl-CoA hydratase / 3-hydroxybutyryl-CoA epimerase / enoyl-CoA isomerase: Shewmr4_0018.
- Acetoacetyl-CoA <=> Acetyl-CoA. 2 Acetyl-CoA <=> CoA + Acetoacetyl-CoA (R00238, EC 2.3.1.16, 2.3.1.9). Catalysed by acetyl-CoA C-acetyltransferase: Shewmr4_2597; acetyl-CoA acyltransferase: Shewmr4_0017, Shewmr4_1407.
- Acetaldehyde <=> Acetyl-CoA. Acetaldehyde + CoA + NAD+ <=> Acetyl-CoA + NADH + H+ (R00228, EC 1.2.1.10). Catalysed by acetaldehyde dehydrogenase / alcohol dehydrogenase: Shewmr4_1683.
- Oxaloacetate + Acetyl-CoA <=> Citrate. Citrate + CoA <=> Acetyl-CoA + H2O + Oxaloacetate (R00351, EC 2.3.3.1, 2.3.3.5). Catalysed by citrate synthase: Shewmr4_1630; 2-methylcitrate synthase: Shewmr4_3630.
- Isocitrate <=> Oxalosuccinate. Isocitrate + NADP+ <=> Oxalosuccinate + NADPH + H+ (R01899, EC 1.1.1.42). Catalysed by isocitrate dehydrogenase: Shewmr4_1606.
- Oxalosuccinate <=> 2-Oxoglutarate. Oxalosuccinate <=> 2-Oxoglutarate + CO2 (R00268, EC 1.1.1.42). Catalysed by isocitrate dehydrogenase: Shewmr4_1606.
- 2-Oxoglutarate <=> L-Glutamate. L-Glutamate + NADP+ + H2O <=> 2-Oxoglutarate + Ammonia + NADPH + H+ (R00248, EC 1.4.1.13). Catalysed by glutamate synthase (NADPH) large chain: Shewmr4_2872; glutamate synthase (NADPH) small chain: Shewmr4_2873.
- 5-Aminopentanoate <=> 5-Oxopentanoate. 5-Aminopentanoate + 2-Oxoglutarate <=> 5-Oxopentanoate + L-Glutamate (R02274, EC 2.6.1.48). Catalysed by 4-aminobutyrate aminotransferase / (S)-3-amino-2-methylpropionate transaminase / 5-aminovalerate transaminase: Shewmr4_2912.
- 5-Oxopentanoate <=> Glutarate. 5-Oxopentanoate + NAD+ + H2O <=> Glutarate + NADH + H+ (R02401, EC 1.2.1.20). Catalysed by succinate-semialdehyde dehydrogenase / glutarate-semialdehyde dehydrogenase: Shewmr4_2913.
- 5-Carboxy-2-pentenoyl-CoA <=> (3S)-3-Hydroxyadipyl-CoA. 5-Carboxy-2-pentenoyl-CoA + H2O <=> (3S)-3-Hydroxyadipyl-CoA (R06942, EC 4.2.1.17). Catalysed by 3-hydroxyacyl-CoA dehydrogenase / enoyl-CoA hydratase / 3-hydroxybutyryl-CoA epimerase: Shewmr4_1408; 3-hydroxyacyl-CoA dehydrogenase / enoyl-CoA hydratase / 3-hydroxybutyryl-CoA epimerase / enoyl-CoA isomerase: Shewmr4_0018.
- (3S)-3-Hydroxyadipyl-CoA <=> 3-Oxoadipyl-CoA. (3S)-3-Hydroxyadipyl-CoA + NAD+ <=> 3-Oxoadipyl-CoA + NADH + H+ (R06941, EC 1.1.1.35). Catalysed by 3-hydroxyacyl-CoA dehydrogenase / enoyl-CoA hydratase / 3-hydroxybutyryl-CoA epimerase: Shewmr4_1408; 3-hydroxyacyl-CoA dehydrogenase / enoyl-CoA hydratase / 3-hydroxybutyryl-CoA epimerase / enoyl-CoA isomerase: Shewmr4_0018.
- 3-Oxoadipyl-CoA <=> Succinyl-CoA. Succinyl-CoA + Acetyl-CoA <=> CoA + 3-Oxoadipyl-CoA (R00829, EC 2.3.1.16). Catalysed by acetyl-CoA acyltransferase: Shewmr4_0017, Shewmr4_1407.
- Acetate <=> Acetyl-CoA. ATP + Acetate + CoA <=> AMP + Diphosphate + Acetyl-CoA (R00235, EC 6.2.1.1). Catalysed by acetyl-CoA synthetase: Shewmr4_2362.
- Formate + Tetrahydrofolate <=> 10-Formyltetrahydrofolate. Tetrahydrofolate + Formate + ATP <=> ADP + Orthophosphate + 10-Formyltetrahydrofolate (R00943, EC 6.3.4.3). Catalysed by formate--tetrahydrofolate ligase: Shewmr4_0561.
- 10-Formyltetrahydrofolate <=> 5,10-Methenyltetrahydrofolate. 5,10-Methenyltetrahydrofolate + H2O <=> 10-Formyltetrahydrofolate + H+ (R01655, EC 3.5.4.9). Catalysed by methylenetetrahydrofolate dehydrogenase (NADP+) / methenyltetrahydrofolate cyclohydrolase: Shewmr4_2497.
- 5,10-Methenyltetrahydrofolate <=> 5,10-Methylenetetrahydrofolate. 5,10-Methylenetetrahydrofolate + NADP+ <=> 5,10-Methenyltetrahydrofolate + NADPH (R01220, EC 1.5.1.5). Catalysed by methylenetetrahydrofolate dehydrogenase (NADP+) / methenyltetrahydrofolate cyclohydrolase: Shewmr4_2497.
- 5,10-Methylenetetrahydrofolate <=> 5-Methyltetrahydrofolate. 5-Methyltetrahydrofolate + NAD+ <=> 5,10-Methylenetetrahydrofolate + NADH + H+ (R07168, EC 1.5.1.54). Catalysed by methylenetetrahydrofolate reductase (NADH): Shewmr4_3437.
- (2R)-3-Sulfolactate <=> 3-Sulfopyruvate. (2R)-3-Sulfolactate + NAD+ <=> 3-Sulfopyruvate + NADH + H+ (R07136, EC 1.1.1.37). Catalysed by malate dehydrogenase: Shewmr4_3339.
- L-Aspartate <=> 4-Phospho-L-aspartate. ATP + L-Aspartate <=> ADP + 4-Phospho-L-aspartate (R00480, EC 2.7.2.4). Catalysed by aspartate kinase: Shewmr4_0653, Shewmr4_1128; bifunctional aspartokinase / homoserine dehydrogenase 1: Shewmr4_1138; bifunctional aspartokinase / homoserine dehydrogenase 2: Shewmr4_3438.
- 4-Phospho-L-aspartate <=> L-Aspartate 4-semialdehyde. L-Aspartate 4-semialdehyde + Orthophosphate + NADP+ <=> 4-Phospho-L-aspartate + NADPH + H+ (R02291, EC 1.2.1.11). Catalysed by aspartate-semialdehyde dehydrogenase: Shewmr4_1424.
- L-Ribulose 5-phosphate <=> D-Xylulose 5-phosphate (R05850, EC 5.1.3.4). Catalysed by L-ribulose-5-phosphate 4-epimerase: Shewmr4_1978.
- S,S-Dimethyl-beta-propiothetin <=> Dimethyl sulfide + Acrylic acid (R02574, EC 4.4.1.3). Catalysed by dimethylpropiothetin dethiomethylase: Shewmr4_2151.
- 3-Oxopropanoate <=> Acetyl-CoA. 3-Oxopropanoate + CoA + NAD+ <=> Acetyl-CoA + CO2 + NADH + H+ (R00705, EC 1.2.1.18, 1.2.1.27). Catalysed by malonate-semialdehyde dehydrogenase (acetylating) / methylmalonate-semialdehyde dehydrogenase: Shewmr4_2596, Shewmr4_2928.
- 3-Oxopropanoate <=> Acetyl-CoA. 3-Oxopropanoate + CoA + NADP+ <=> Acetyl-CoA + CO2 + NADPH + H+ (R00706, EC 1.2.1.18). Catalysed by malonate-semialdehyde dehydrogenase (acetylating) / methylmalonate-semialdehyde dehydrogenase: Shewmr4_2596, Shewmr4_2928.
- Oxaloacetate <=> Phosphoenolpyruvate. ATP + Oxaloacetate <=> ADP + Phosphoenolpyruvate + CO2 (R00341, EC 4.1.1.49). Catalysed by phosphoenolpyruvate carboxykinase (ATP): Shewmr4_0152.
- (S)-Malate <=> Pyruvate + CO2. (S)-Malate + NADP+ <=> Pyruvate + CO2 + NADPH + H+ (R00216, EC 1.1.1.40). Catalysed by malate dehydrogenase (oxaloacetate-decarboxylating)(NADP+): Shewmr4_3492.
- 3-(Methylthio)propanoyl-CoA <=> 3-(Methylthio)acryloyl-CoA. 3-(Methylthio)propanoyl-CoA + Acceptor <=> 3-(Methylthio)acryloyl-CoA + Reduced acceptor (R11130, EC 1.3.99.41). Catalysed by 3-(methylsulfanyl)propanoyl-CoA dehydrogenase: Shewmr4_1931, Shewmr4_2387.
- Thiosulfate <=> Tetrathionate. 2 Thiosulfate + 2 Ferricytochrome c <=> Tetrathionate + 2 Ferrocytochrome c (R00029, EC 1.8.2.2). Catalysed by thiosulfate dehydrogenase: Shewmr4_3431.
- Nitric oxide <=> Nitrous oxide. 2 Nitric oxide + 2 Ferrocytochrome c + 2 H+ <=> Nitrous oxide + 2 Ferricytochrome c + H2O (R00294, EC 1.7.2.5). Catalysed by nitric oxide reductase subunit B: Shewmr4_3089.
- Acetaldehyde <=> Acetate. Acetaldehyde + NADP+ + H2O <=> Acetate + NADPH + H+ (R00711, EC 1.2.1.-). Catalysed by aldehyde dehydrogenase: Shewmr4_0249.
- Glycolate <=> Glyoxylate. Glycolate + NAD+ <=> Glyoxylate + NADH + H+ (R00717, EC 1.1.1.29). Catalysed by glycerate dehydrogenase: Shewmr4_0913.
- Succinate <=> Fumarate. Succinate + 2 Ferricytochrome c <=> Fumarate + 2 Ferrocytochrome c (R13137, EC 1.3.2.4). Catalysed by fumarate reductase (cytochrome): Shewmr4_0808.
- Fumarate + Acetoacetate <=> 4-Fumarylacetoacetate. Acetoacetate + Fumarate <=> 4-Fumarylacetoacetate + H2O (R01364, EC 3.7.1.2). Catalysed by fumarylacetoacetate (FAA) hydrolase: Shewmr4_2604.
- (S)-Malate <=> Glyoxylate. (S)-Malate + CoA <=> Acetyl-CoA + H2O + Glyoxylate (R00472, EC 2.3.3.9). Catalysed by malate synthase: Shewmr4_2767.
- Pyruvate <=> Phosphoenolpyruvate. ATP + Pyruvate <=> ADP + Phosphoenolpyruvate (R00200, EC 2.7.1.40). Catalysed by pyruvate kinase: Shewmr4_2048.
- Pyruvate <=> Acetyl-CoA. Pyruvate + CoA + NAD+ <=> Acetyl-CoA + CO2 + NADH + H+ (R00209, EC 1.2.1.104). Catalysed by pyruvate dehydrogenase E1 component: Shewmr4_0428; dihydrolipoyl dehydrogenase: Shewmr4_0430; pyruvate dehydrogenase E2 component (dihydrolipoyllysine-residue acetyltransferase): Shewmr4_0429.
- Pyruvate <=> Acetyl-CoA. Acetyl-CoA + Formate <=> CoA + Pyruvate (R00212, EC 2.3.1.54). Catalysed by formate C-acetyltransferase: Shewmr4_1494.
- Succinate semialdehyde <=> Succinate. Succinate semialdehyde + NAD+ + H2O <=> Succinate + NADH + H+ (R00713, EC 1.2.1.16). Catalysed by succinate-semialdehyde dehydrogenase / glutarate-semialdehyde dehydrogenase: Shewmr4_2913.
- Succinate semialdehyde <=> Succinate. Succinate semialdehyde + NADP+ + H2O <=> Succinate + NADPH + H+ (R00714, EC 1.2.1.16, 1.2.1.79). Catalysed by succinate-semialdehyde dehydrogenase / glutarate-semialdehyde dehydrogenase: Shewmr4_2913.
- L-Glutamate <=> L-Glutamine. 2 L-Glutamate + NADP+ <=> L-Glutamine + 2-Oxoglutarate + NADPH + H+ (R00114, EC 1.4.1.13). Catalysed by glutamate synthase (NADPH) large chain: Shewmr4_2872; glutamate synthase (NADPH) small chain: Shewmr4_2873.
- L-Glutamate <=> 2-Oxoglutarate. L-Glutamate + NAD+ + H2O <=> 2-Oxoglutarate + Ammonia + NADH + H+ (R00243, EC 1.4.1.2). Catalysed by glutamate dehydrogenase: Shewmr4_1680.

This pathway is Microbial metabolism in diverse environments - Shewanella sp. MR-4.
KEGG pathway she01120
Class: Pathway map
